# Cardiolipin Biosynthesis CL(15:0/i-18:0/21:0/24:0) (SMP0205348)

Organism: Homo sapiens
Category: Metabolite Pathway / Metabolic

## Summary
Cardiolipin (CL) is an important component of the inner mitochondrial membrane where it constitutes about 20% of the total lipid composition. It is essential for the optimal function of numerous enzymes that are involved in mitochondrial energy metabolism (Wikipedia). Cardiolipin biosynthesis occurs mainly in the mitochondria, but there also exists an alternative synthesis route for CDP-diacylglycerol that takes place in the endoplasmic reticulum. This second route may supplement this pathway. All membrane-localized enzymes are coloured dark green in the image. First, dihydroxyacetone phosphate (or glycerone phosphate) from glycolysis is used by the cytosolic enzyme glycerol-3-phosphate dehydrogenase [NAD(+)] to synthesize sn-glycerol 3-phosphate. Second, the mitochondrial outer membrane enzyme glycerol-3-phosphate acyltransferase esterifies an acyl-group to the sn-1 position of sn-glycerol 3-phosphate to form 1-acyl-sn-glycerol 3-phosphate (lysophosphatidic acid or LPA). Third, the enzyme 1-acyl-sn-glycerol-3-phosphate acyltransferase converts LPA into phosphatidic acid (PA or 1,2-diacyl-sn-glycerol 3-phosphate) by esterifying an acyl-group to the sn-2 position of the glycerol backbone. PA is then transferred to the inner mitochondrial membrane to continue cardiolipin synthesis. Fourth, magnesium-dependent phosphatidate cytidylyltransferase catalyzes the conversion of PA into CDP-diacylglycerol. Fifth, CDP-diacylglycerol--glycerol-3-phosphate 3-phosphatidyltransferase synthesizes phosphatidylglycerophosphate (PGP). Sixth, phosphatidylglycerophosphatase and protein-tyrosine phosphatase dephosphorylates PGP to form phosphatidylglycerol (PG). Last, cardiolipin synthase catalyzes the synthesis of cardiolipin by transferring a phosphatidyl group from a second CDP-diacylglycerol to PG. It requires a divalent metal cation cofactor.

## References
PMID 16678169, PMID 21173190, PMID 22409430, PMID 18238778, PMID 16460752, PMID 24549054, PMID 7772607, PMID 14702039, PMID 17974005